# Glutathione metabolism - Helicobacter pylori Sat464
KEGG pathway hpt00480
Organism: Helicobacter pylori Sat464 (Prokaryotes > Bacteria > Campylobacterota > Helicobacter)
Projected from a reference pathway through KEGG orthologs, so not all of it need apply to this organism.
Class: Metabolism > Metabolism of other amino acids

Reactions
- Glutathione => Cys-Gly + L-Glutamate. Glutathione + H2O <=> Cys-Gly + L-Glutamate (R00494, EC 3.4.19.13). Catalysed by gamma-glutamyltranspeptidase / glutathione hydrolase: HPSAT_05355.
- Cys-Gly => Glycine + L-Cysteine. Cys-Gly + H2O <=> L-Cysteine + Glycine (R00899, EC 3.4.11.1). Catalysed by leucyl aminopeptidase: HPSAT_03955.
- Glutathione + L-Amino acid => (5-L-Glutamyl)-L-amino acid + Cys-Gly. Glutathione + L-Amino acid <=> Cys-Gly + (5-L-Glutamyl)-L-amino acid (R01262, EC 2.3.2.2). Catalysed by gamma-glutamyltranspeptidase / glutathione hydrolase: HPSAT_05355.
- R-S-Glutathione => R-S-Cysteinylglycine + L-Glutamate. R-S-Glutathione + H2O <=> R-S-Cysteinylglycine + L-Glutamate (R03916, EC 2.3.2.2). Catalysed by gamma-glutamyltranspeptidase / glutathione hydrolase: HPSAT_05355.
- R-S-Cysteinylglycine => S-Substituted L-cysteine + Glycine. R-S-Cysteinylglycine + H2O <=> S-Substituted L-cysteine + Glycine (R04951, EC 3.4.11.1). Catalysed by leucyl aminopeptidase: HPSAT_03955.
- NADP+ => NADPH. Isocitrate + NADP+ <=> 2-Oxoglutarate + CO2 + NADPH + H+ (R00267, EC 1.1.1.42). Catalysed by isocitrate dehydrogenase: HPSAT_00130.
- NADP+ => NADPH. beta-D-Glucose 6-phosphate + NADP+ <=> D-Glucono-1,5-lactone 6-phosphate + NADPH + H+ (R02736, EC 1.1.1.363, 1.1.1.49). Catalysed by glucose-6-phosphate 1-dehydrogenase: HPSAT_05260.
- Putrescine => Spermidine. S-Adenosylmethioninamine + Putrescine <=> 5'-Methylthioadenosine + Spermidine (R01920, EC 2.5.1.16). Catalysed by spermidine synthase: speE (HPSAT_02600).
- Cadaverine => Aminopropylcadaverine. S-Adenosylmethioninamine + Cadaverine <=> 5'-Methylthioadenosine + Aminopropylcadaverine (R08359, EC 2.5.1.16). Catalysed by spermidine synthase: speE.
